ROS detoxification in Bacillus cereus AND1407
Subsystem of AGORA2 Bacillus cereus AND1407, a genome-scale metabolic model of Bacillus cereus AND1407, version 2.01. It holds 3 reactions and 24 genes.

1. Superoxide Dismutase, EC 1.15.1.1
   2 proton + 2 superoxide → Hydrogen peroxide + O2  (cytosol)
   Genes: (IC5_RS14520 or IC5_RS20385) or IC5_RS03075 or IC5_RS22975

2. hydrogen peroxide reductase (thioredoxin), EC 1.11.1.7
   Hydrogen peroxide + Reduced thioredoxin → 2 Water + Oxidized thioredoxin  (cytosol)
   Genes: IC5_RS06085 or IC5_RS22580 or WP_000841314.1 or IC5_RS02645 or WP_000509955.1 or IC5_RS12950 or WP_000634896.1 or WP_001053211.1 or IC5_RS27360 or IC5_RS23530 or IC5_RS06600 or IC5_RS01960

3. Hydrogen-Peroxide:Hydrogen-Peroxide Oxidoreductase Ec:1.11.1.6
   2 Hydrogen peroxide → 2 Water + O2  (cytosol)
   Genes: (WP_001069153.1 or IC5_RS09650 or IC5_RS00075 or IC5_RS10250 or WP_000360323.1 or WP_000500346.1 or IC5_RS01500 or WP_000392239.1) or (IC5_RS01500 or WP_000500346.1 or WP_000360323.1 or WP_000392239.1 or WP_001069153.1 or IC5_RS09650 or IC5_RS00075 or IC5_RS10250)